Lactobacillus rhamnosus strain Lrh16 (Tjmoutinho/Lactobacillus): Citrate cycle (TCA cycle)
Organism: Lacticaseibacillus rhamnosus
3 reactions and 2 genes.
The model file names no subsystems; reactions are grouped by the subsystem or pathway that their identifiers have in BiGG, VMH, KEGG or MetaCyc, so a group may be only a fragment of its pathway.

reaction | equation | compartment | EC | gene rule | PMID
rxn00799_c: (S)-malate hydro-lyase (fumarate-forming) | L-Malate ⇌ H2O + Fumarate | cytosol | 4.2.1.2 | 47715_._166_._peg_._849 | -
rxn02376_c: 3-Carboxy-1-hydroxypropyl-ThPP:lipoamde | Lipoamide + 3-Carboxy-1-hydroxypropyl-ThPP ⇌ TPP + S-Succinyldihydrolipoamide | cytosol | 1.2.4.2 | 47715_._166_._peg_._738 | -
rxn00441_c: 2-Oxoglutarate:Thiamin diphosphate 2-oxidoreductase(decarboxylating | 2-Oxoglutarate + TPP + H+ → CO2 + 3-Carboxy-1-hydroxypropyl-ThPP | cytosol | 1.2.4.2 | 47715_._166_._peg_._738 | -